One subsystem of filtered-Reactions.tbl (DriesClose/Validation-PaRMMoSaHN), a genome-scale metabolic model of an organism or community that the file does not name: 26 reactions and 9 genes.

1. D-Fructose-1,6-bisphosphate 1-phosphohydrolase, EC 3.1.3.11
   H2O + D-fructose-1,6-bisphosphate → Phosphate + D-fructose-6-phosphate  (cytosol)
   Genes: EABAIN_01480

2. D-Fructose 6-phosphate:D-glyceraldehyde-3-phosphate glycolaldehyde transferase, EC 2.2.1.1
   D-fructose-6-phosphate + Glyceraldehyde3-phosphate ⇌ D-Xylulose5-phosphate + D-Erythrose4-phosphate  (cytosol)
   Genes: EABAIN_08755

3. D-Xylulose-5-phosphate:formaldehyde glycolaldehydetransferase, EC 2.2.1.3
   D-Xylulose5-phosphate + Formaldehyde → Glycerone + Glyceraldehyde3-phosphate  (cytosol)
   Genes: EABAIN_08755

4. D-glyceraldehyde-3-phosphate aldose-ketose-isomerase, EC 5.3.1.1
   Glyceraldehyde3-phosphate ⇌ Glycerone-phosphate  (cytosol)
   Genes: EABAIN_06045

5. D-fructose-1,6-bisphosphate D-glyceraldehyde-3-phosphate-lyase (glycerone-phosphate-forming), EC 4.1.2.13, 4.1.2.7
   D-fructose-1,6-bisphosphate ⇌ Glycerone-phosphate + Glyceraldehyde3-phosphate  (cytosol)
   Genes: EABAIN_10665

6. Sedoheptulose 1,7-bisphosphate D-glyceraldehyde-3-phosphate-lyase, EC 4.1.2.13, 4.1.2.7
   Sedoheptulose 1,7-bisphosphate ⇌ Glycerone-phosphate + D-Erythrose4-phosphate  (cytosol)
   Genes: EABAIN_10665

7. D-Fructose 1-phosphate D-glyceraldehyde-3-phosphate-lyase, EC 4.1.2.13, 4.1.2.7
   D-fructose-1-phosphate ⇌ Glycerone-phosphate + D-Glyceraldehyde  (cytosol)
   Genes: EABAIN_10665

8. beta-D-fructose-1,6-bisphosphate D-glyceraldehyde-3-phosphate-lyase (glycerone-phosphate-forming), EC 4.1.2.13, 4.1.2.7
   1,6-di-O-phosphonato-beta-D-fructofuranose ⇌ Glycerone-phosphate + Glyceraldehyde3-phosphate  (cytosol)
   Genes: EABAIN_10665

9. D-Glyceraldehyde-3-phosphate:NAD+ oxidoreductase(phosphorylating), EC 1.2.1.12
   Phosphate + NAD + Glyceraldehyde3-phosphate ⇌ H+ + NADH + 1,3-Bisphospho-D-glycerate  (cytosol)
   Genes: EABAIN_02735 or EABAIN_12315

10. ATP:3-phospho-D-glycerate 1-phosphotransferase, EC 2.7.2.3
   ATP + 3-Phosphoglycerate ⇌ ADP + 1,3-Bisphospho-D-glycerate  (cytosol)
   Genes: EABAIN_01415

11. Sedoheptulose-7-phosphate:D-glyceraldehyde-3-phosphate glycolaldehyde transferase, EC 2.2.1.1
   Glyceraldehyde3-phosphate + Sedoheptulose7-phosphate ⇌ ribose-5-phosphate + D-Xylulose5-phosphate  (cytosol)
   Genes: EABAIN_08755

12. D-ribose-5-phosphate aldose-ketose-isomerase, EC 5.3.1.6
   ribose-5-phosphate ⇌ D-Ribulose5-phosphate  (cytosol)
   Genes: EABAIN_12250

13. D-Ribulose-5-phosphate 3-epimerase, EC 5.1.3.1
   D-Ribulose5-phosphate ⇌ D-Xylulose5-phosphate  (cytosol)
   Genes: EABAIN_10800

14. D-xylulose-5-phosphate:thiamin diphosphate glycolaldehydetransferase, EC 2.2.1.1
   TPP + D-Xylulose5-phosphate ⇌ Glyceraldehyde3-phosphate + 2-(1,2-Dihydroxyethyl)-TPP  (cytosol)
   Genes: EABAIN_08755

15. sedoheptulose-7-phosphate:D-glyceraldehyde-3-phosphate glyceronetransferase, EC 2.2.1.2
   Glyceraldehyde3-phosphate + Sedoheptulose7-phosphate ⇌ D-fructose-6-phosphate + D-Erythrose4-phosphate  (cytosol)

16. beta-D-Fructose 6-phosphate:D-glyceraldehyde-3-phosphate glycolaldehyde transferase, EC 2.2.1.1
   Glyceraldehyde3-phosphate + 6-O-phosphonato-beta-D-fructofuranose ⇌ D-Xylulose5-phosphate + D-Erythrose4-phosphate  (cytosol)
   Genes: EABAIN_08755

17. Sedoheptulose-7-phosphate:D-glyceraldehyde-3-phosphate glycolaldehyde transferase, EC 2.2.1.1
   Glyceraldehyde3-phosphate + Sedoheptulose7-phosphate ⇌ D-Xylulose5-phosphate + alpha-D-Ribose 5-phosphate  (cytosol)
   Genes: EABAIN_08755

18. D-ribose-5-phosphate aldose-ketose-isomerase, EC 5.3.1.6
   alpha-D-Ribose 5-phosphate ⇌ D-Ribulose5-phosphate  (cytosol)
   Genes: EABAIN_12250

19. sedoheptulose-7-phosphate:D-glyceraldehyde-3-phosphate glycolaldehydetransferase, EC 2.2.1.1
   Aminofructose 6-phosphate + alpha-D-Ribose 5-phosphate ⇌ Sedoheptulose7-phosphate + Iminoerythrose 4-phosphate  (cytosol)
   Genes: EABAIN_08755

20. sedoheptulose-7-phosphate:D-glyceraldehyde-3-phosphate glycolaldehydetransferase, EC 2.2.1.1
   ribose-5-phosphate + Aminofructose 6-phosphate ⇌ Sedoheptulose7-phosphate + Iminoerythrose 4-phosphate  (cytosol)
   Genes: EABAIN_08755

21. D-Sedoheptulose-7-phosphate:thiamin diphosphate glycolaldehydetransferase, EC 2.2.1.1
   TPP + Sedoheptulose7-phosphate ⇌ ribose-5-phosphate + 2-(1,2-Dihydroxyethyl)-TPP  (cytosol)
   Genes: EABAIN_08755

22. alpha,beta-Dihydroxyethyl-TPP:formaldehyde glycolaldehydetransferase, EC 2.2.1.3
   Formaldehyde + 2-(1,2-Dihydroxyethyl)-TPP → TPP + Glycerone  (cytosol)
   Genes: EABAIN_08755

23. D-Sedoheptulose-7-phosphate:thiamin diphosphate glycolaldehydetransferase, EC 2.2.1.1
   TPP + Sedoheptulose7-phosphate ⇌ 2-(1,2-Dihydroxyethyl)-TPP + alpha-D-Ribose 5-phosphate  (cytosol)
   Genes: EABAIN_08755

24. beta-D-Fructose 1,6-bisphosphate 1-phosphohydrolase, EC 3.1.3.11
   H2O + 1,6-di-O-phosphonato-beta-D-fructofuranose → Phosphate + 6-O-phosphonato-beta-D-fructofuranose  (cytosol)
   Genes: EABAIN_01480

25. Fructose-bisphosphatase, EC 3.1.3.11
   H2O + 1,6-di-O-phosphonato-beta-D-fructofuranose → Phosphate + D-fructose-6-phosphate  (cytosol)
   Genes: EABAIN_01480

26. Ribulose Phosphate 3 Epimerase, EC 5.1.3.1
   L-ribulose-5-phosphate ⇌ L-Xylulose 5-phosphate  (cytosol)
   Genes: EABAIN_10800

Subsystem: formaldehyde assimilation III (dihydroxyacetone cycle)